Isoquinoline alkaloid biosynthesis in Bifidobacterium longum subsp. longum (strain BBMN68)
Subsystem of Path2Models BMID000000141387, a genome-scale metabolic model of Bifidobacterium longum subsp. longum (strain BBMN68). It holds 2 reactions and 2 genes.
The model assigns no subsystems; reactions are grouped by the KEGG pathway of their KEGG reaction, so a group may be only a fragment of its pathway. Arrows are two-way because the pipeline did not curate directions.

reaction | equation | compartment | EC | gene rule | PMID
MNXR32524_i: L-tyrosine:2-oxoglutarate aminotransferase | 2-oxoglutarate + L-tyrosine zwitterion <-> 3-(4-hydroxyphenyl)pyruvate + L-glutamate | intracellular | 2.6.1.1, 2.6.1.5, 2.6.1.57, 2.6.1.9 | BBMN68_522 or BBMN68_181 | -
MNXR14134_i: L-Tyrosine:oxygen oxidoreductase (deaminating) | H(+) + H2O + dioxygen + L-tyrosine zwitterion <-> H(+) + NH4(+) + 3-(4-hydroxyphenyl)pyruvate + hydrogen peroxide | intracellular | 1.4.3.2 | BBMN68_181 or BBMN68_522 | -

Genes: BBMN68_522, BBMN68_181